One subsystem of AGORA2 Cronobacter sakazakii ES713, a genome-scale metabolic model of Cronobacter sakazakii ES713, version 2.01: 14 reactions and 15 genes.

1. 3,4-Dihydroxy-2-butanone-4-phosphate synthase, EC 4.1.99.12
   D-ribulose 5-phosphate(2-) → 3,4-dihydroxy-2-butanone 4-phosphate + Formate + H+  (cytosol)
   Genes: 1045857.3.1719_6.peg

2. riboflavin synthase, EC 2.5.1.9
   4-(1-D-Ribitylamino)-5-aminouracil + 3,4-dihydroxy-2-butanone 4-phosphate → 6,7-Dimethyl-8-(1-D-ribityl)lumazine + 2 H2O + phosphate  (cytosol)
   Genes: 1045857.3.2781_8.peg

3. riboflavin synthase, EC 2.5.1.9
   2 6,7-Dimethyl-8-(1-D-ribityl)lumazine → 4-(1-D-Ribitylamino)-5-aminouracil + Riboflavin  (cytosol)
   Genes: 1045857.3.3621_10.peg

4. Riboflavin Kinase, EC 2.7.1.26
   ATP + Riboflavin → ADP + FMN + H+  (cytosol)
   Genes: 1045857.3.2199_17_19.peg

5. Acid Phosphatase (FMN), EC 3.1.3.2
   FMN + H2O → phosphate + Riboflavin  (cytosol)
   Genes: CsakCS931_RS06555 or yidA

6. FMN Adenylyltransferase, EC 2.7.7.2
   ATP + FMN + H+ → FAD + Diphosphate  (cytosol)
   Genes: 1045857.3.2199_17_19.peg

7. diaminohydroxyphosphoribosylaminopryrimidine deaminase (25drapp), EC 3.5.4.26
   2,5-Diamino-6-(ribosylamino)-4-(3H)-pyrimidinone 5-phosphate + H2O + H+ → 5-Amino-6-(5-phosphoribosylamino)uracil + Ammonium  (cytosol)
   Genes: 1045857.3.2780_2_5.peg

8. 5-amino-6-(5-phosphoribosylamino)uracil reductase, EC 1.1.1.193
   5-Amino-6-(5-phosphoribosylamino)uracil + H+ + NADPH → 5-Amino-6-(5-phosphoribitylamino)uracil + NADP+  (cytosol)
   Genes: 1045857.3.2780_2_5.peg

9. pyrimidine phosphatase, EC 3.1.3.-
   5-Amino-6-(5-phosphoribitylamino)uracil + H2O → 4-(1-D-Ribitylamino)-5-aminouracil + phosphate  (cytosol)

10. Ferroxidase, EC 1.16.3.1
   4 Fe2+ + 4 H+ + O2 → 4 Fe3+ + 2 H2O  (cytosol)
   Genes: GS3_RS15735

11. GTP cyclohydrolase II, EC 3.5.4.25
   GTP + 3 H2O → 2,5-Diamino-6-hydroxy-4-(5-phosphoribosylamino)-pyrimidine + Formate + 2 H+ + Diphosphate  (cytosol)
   Genes: 1045857.3.3985.peg

12. diaminohydroxyphosphoribosylaminopyrimidine deaminase, EC 3.5.4.26
   2,5-Diamino-6-hydroxy-4-(5-phosphoribosylamino)-pyrimidine + H2O + H+ → 5-Amino-6-(5-phosphoribosylamino)uracil + Ammonium  (cytosol)
   Genes: (GS3_RS14045 and GS3_RS14045) or (GS3_RS00035 or WP_007854603.1)

13. GTP diphosphokinase, EC 2.7.6.5
   ATP + GTP → AMP + Guanosine 3-diphosphate 5-triphosphate + H+  (cytosol)
   Genes: GS3_RS09410 or GS3_RS06820

14. 5-Nucleotidase (dTMP), EC 3.1.3.35, 3.1.3.5, 3.1.3.89
   H2O + NMN → phosphate + N-Ribosylnicotinamide  (cytosol)
   Genes: GS3_RS14550

Subsystem: Vitamin B2 metabolism